One subsystem of Sco-GEM (hongzhonglu/AlphaGEM), a genome-scale metabolic model of Streptomyces coelicolor A3(2): 14 reactions and 20 genes.
The model file names no subsystems; reactions are grouped by the subsystem or pathway that their identifiers have in BiGG, VMH, KEGG or MetaCyc, so a group may be only a fragment of its pathway.

reaction | equation | compartment | EC | gene rule | PMID
3-hydroxybutyryl-CoA dehydrogenase;acetoacetyl-CoA reductase | Nicotinamide adenine dinucleotide phosphate - reduced + H+ + Acetoacetyl-CoA ⇌ Nicotinamide adenine dinucleotide phosphate + (R)-3-Hydroxybutanoyl-CoA | cytoplasm | 1.1.1.36 | SCO1346 or fabG | -
beta-methylmalyl-CoA lyase;beta-methylmalyl CoA lyase | (2R,3S)-beta-methylmalyl-CoA ⇌ Propanoyl-CoA + Glyoxylate | cytoplasm | 4.1.3.24 | SCO6471 | -
2-dehydro-3-deoxy-phosphogluconate aldolase | 4-Hydroxy-2-oxoglutarate ⇌ Glyoxylate + Pyruvate | cytoplasm | 4.1.2.16 | SCO0852 or kdgA or SCO3473 or SCO3495 | -
glycolate dehydrogenase;glyoxylate reductase | H+ + Nicotinamide adenine dinucleotide - reduced + Glyoxylate → Nicotinamide adenine dinucleotide + Glycolate | cytoplasm | 1.1.1.26 | SCO0348 or SCO3478 or SCO7119 | -
Glycolate oxidase | Glycolate + O2 → Glyoxylate + Hydrogen peroxide | cytoplasm | 1.1.3.15 | SCO2925 | -
malyl-CoA lyase;malyl coenzyme A lyase;(S)-malyl-CoA lyase;L-malyl CoA lyase | (S)-malyl-CoA ⇌ Acetyl-CoA + Glyoxylate | cytoplasm | 4.1.3.24 | SCO6471 | -
crotonyl-CoA carboxylase/reductase | Crotonoyl-CoA + CO2 + Nicotinamide adenine dinucleotide phosphate - reduced ⇌ (2S)-ethylmalonyl-CoA + Nicotinamide adenine dinucleotide phosphate | cytoplasm | 1.3.1.85 | SCO6473 | -
ethylmalonyl-CoA epimerase | (2S)-ethylmalonyl-CoA ⇌ (2R)-ethylmalonyl-CoA | cytoplasm | 5.1.99.1 | SCO5398 | -
(2R)-ethylmalonyl-CoA CoA-carbonylmutase | (2R)-ethylmalonyl-CoA ⇌ (2S)-methylsuccinyl-CoA | cytoplasm | 5.4.99.63 | SCO6472 | -
glycine oxidase/deaminase | H2O + O2 + Glycine → Ammonium + Hydrogen peroxide + Glyoxylate | cytoplasm | 1.4.3.19 | SCO6740 | -
2-hydroxy-3-oxopropionate reductase | 2-Hydroxy-3-oxopropanoate + H+ + Nicotinamide adenine dinucleotide phosphate - reduced → (R)-Glycerate + Nicotinamide adenine dinucleotide phosphate | cytoplasm | 1.1.1.60 | SCO6205 | -
ATP:L-xylulose 1-phosphotransferase | ATP + L-Xylulose → L-xylulose1-phosphate + ADP | cytoplasm | 2.7.1.5 | SCO0814 | -
L-xylulose 1-phosphate glycolaldehyde-lyase (glycerone-phosphate-forming) | L-xylulose1-phosphate ⇌ Dihydroxyacetone phosphate + Glycolaldehyde | cytoplasm | 4.1.2.19 | SCO0813 | -
malate thiokinase | Coenzyme A + ATP + L-Malate ⇌ ADP + Phosphate + (S)-malyl-CoA | cytoplasm | 6.2.1.9 | sucD or sucD1 | -

Genes: SCO1346, fabG, SCO6471, SCO6473, SCO0852, kdgA, SCO3473, SCO3495, SCO6472, SCO5398, SCO0813, SCO0348, SCO3478, SCO7119, SCO2925, SCO6740, SCO6205, SCO0814, sucD, sucD1

Subsystem: Glyoxylate and dicarboxylate metabolism